Pyrimidine catabolism in an organism or community that the file does not name
Subsystem of SRR9205606.asm1 (Gibbons-Lab/2021_microbiome_course_data), a genome-scale metabolic model of an organism or community that the file does not name. It holds 3 reactions and 3 genes.
The model file names no subsystems; reactions are grouped by the subsystem or pathway that their identifiers have in BiGG, VMH, KEGG or MetaCyc, so a group may be only a fragment of its pathway.

reaction | equation | compartment | EC | gene rule | PMID
Dihydropyrimidinase (dihydrothymine) | 5,6-Dihydrothymine + H2O → 3-Ureidoisobutyrate + H+ | cytosol | 3.5.2.2 | k141_27_6 | -
Dihydrouracil dehydrogenase (NADP) | 5,6-dihydrouracil + NADP+ ⇌ H+ + NADPH + Uracil | cytosol | 1.3.1.2 | k141_33_6 or (k141_33_6 and k141_62_84) | -
Dihydrothymin dehydrogenase (NADP) | 5,6-Dihydrothymine + NADP+ ⇌ H+ + NADPH + Thymine | cytosol | 1.3.1.2 | k141_33_6 or (k141_33_6 and k141_62_84) | -

Genes: k141_27_6, k141_33_6, k141_62_84